One subsystem of ijo1366_reduced (dmccloskey/SBaaS), a genome-scale metabolic model of Escherichia coli str. K-12 substr. MG1655: 14 reactions and 10 genes.

- ATP + (R)-Glycerate => ADP + H+ + D-Glycerate 2-phosphate in the cytoplasm. glycerate kinase (EC 2.7.1.165, 2.7.1.31), encoded by garK [b3124]. Closed in the default model.
- O2 + N-Methyltryptophan + H2O => Formaldehyde + Hydrogen peroxide + L-Tryptophan in the cytoplasm. N-methyltryptophan oxidase (EC 1.5.3.2), encoded by solA [b1059]. Closed in the default model.
- H2O + O-Phospho-L-serine => L-Serine + Phosphate in the periplasm. phospho-L-serine phosphatase (periplasmic) (EC 3.1.3.3), encoded by aphA [b4055]. Closed in the default model.
- O2 + Sarcosine + H2O => Formaldehyde + Glycine + Hydrogen peroxide in the cytoplasm. sarcosine oxidase (EC 1.5.3.1), encoded by solA [b1059]. Closed in the default model.
- 5,10-Methylenetetrahydrofolate + Glycine + H2O => 5,6,7,8-Tetrahydrofolate + L-Serine in the cytoplasm. GHMT2r_reverse, encoded by glyA [b2551].
- 5,6,7,8-Tetrahydrofolate + L-Serine => Glycine + H2O + 5,10-Methylenetetrahydrofolate in the cytoplasm. glycine hydroxymethyltransferase, reversible (EC 2.1.2.1), encoded by glyA [b2551].
- L-Serine + NADP+ => 2-Aminomalonate semialdehyde + NADPH + H+ in the cytoplasm. L-serine dehydrogenase (EC 1.1.1.276), encoded by ydfG [b1539].
- NADPH + 2-Aminomalonate semialdehyde + H+ => NADP+ + D-Serine in the cytoplasm. DSERDHr_reverse, encoded by ydfG [b1539].
- D-Serine + NADP+ => 2-Aminomalonate semialdehyde + NADPH + H+ in the cytoplasm. D-serine dehydrogenase, encoded by ydfG [b1539].
- NADPH + 2-Aminomalonate semialdehyde + H+ => NADP+ + L-Serine in the cytoplasm. LSERDHr_reverse, encoded by ydfG [b1539].
- L-Serine => Pyruvate + Ammonium in the cytoplasm. L-serine deaminase (EC 4.3.1.15, 4.3.1.17, 4.3.1.19), encoded by tdcG [b4471] or sdaA [b1814] or sdaB [b2797] or tnaA [b3708].
- D-Serine => Pyruvate + Ammonium in the cytoplasm. D-serine deaminase (EC 4.3.1.18), encoded by dsdA [b2366].
- NAD+ + H2O + L-Glutamate + 3-Phospho-D-glycerate => NADH + L-Serine + H+ + Phosphate + 2-Oxoglutarate in the cytoplasm. 3pg_to_ser-L, no gene assigned.
- NAD+ + CoA + L-Threonine => Acetyl-CoA + NADH + Glycine + H+ in the cytoplasm. thr-L_to_gly, no gene assigned.

Genes: ydfG, glyA, garK, solA, aphA, dsdA, tdcG, sdaA, sdaB, tnaA

Subsystem: Glycine and Serine Metabolism